bh1_transposed_filled_constrained (YahyaFarooqi/AntiGEM): Membrane Lipid Metabolism
Organism: Bacillus subtilis subsp. subtilis str. 168
17 reactions and 10 genes.
The model file names no subsystems; reactions are grouped by the subsystem or pathway that their identifiers have in BiGG, VMH, KEGG or MetaCyc, so a group may be only a fragment of its pathway.

- Acetyl-CoA + Butanoyl-CoA <-> 3-Oxohexanoyl-CoA + CoA in the cytosol. Acetyl-CoA C-acyltransferase (butanoyl-CoA) (r) (EC 2.3.1.9, 2.3.1.16), encoded by fadA [BSU32830]. Rhea 31114, 31113; KEGG R01177; MetaNetX MNXR95196.
- 3-Oxohexanoyl-CoA + H+ + NADH <-> (S)-3-Hydroxyhexanoyl-CoA + NAD+ in the cytosol. 3-hydroxyacyl-CoA dehydrogenase (3-oxohexanoyl-CoA) (EC 1.1.1.35, 1.1.1.211), encoded by fadN [BSU32840]. Rhea 31145, 31144; KEGG R04748; MetaNetX MNXR100543.
- (S)-3-Hydroxyhexanoyl-CoA <-> H2O + Trans-Hex-2-enoyl-CoA in the cytosol. 3-hydroxyacyl-CoA dehydratase (3-hydroxyhexanoyl-CoA) (EC 4.2.1.17, 4.2.1.74), encoded by fadB [BSU28540] or ldeF [BSU18220]. Rhea 30548, 30547; KEGG R04749; MetaNetX MNXR97886.
- Acetyl-CoA + Hexanoyl-CoA (n-C6:0CoA) <-> 3-Oxooctanoyl-CoA + CoA in the cytosol. Acetyl-CoA C-acyltransferase (hexanoyl-CoA) (r) (EC 2.3.1.9), encoded by fadA [BSU32830]. MetaNetX MNXR95197.
- 3-Oxooctanoyl-CoA + H+ + NADH <-> (S)-3-Hydroxyoctanoyl-CoA + NAD+ in the cytosol. 3-hydroxyacyl-CoA dehydrogenase (3-oxooctanoyl-CoA) (EC 1.1.1.35, 1.1.1.211), encoded by fadN [BSU32840]. Rhea 31196, 31198; KEGG R04745; MetaNetX MNXR100544.
- (S)-3-Hydroxyoctanoyl-CoA <-> H2O + Trans-Oct-2-enoyl-CoA in the cytosol. 3-hydroxyacyl-CoA dehydratase (3-hydroxyoctanoyl-CoA) (EC 4.2.1.17, 4.2.1.74), encoded by ldeF [BSU18220] or fadB [BSU28540]. Rhea 31202, 31200; KEGG R04746; MetaNetX MNXR97888.
- Acetyl-CoA + Octanoyl-CoA (n-C8:0CoA) <-> 3-Oxodecanoyl-CoA + CoA in the cytosol. Acetyl-CoA C-acyltransferase (octanoyl-CoA) (r) (EC 2.3.1.9, 2.3.1.16), encoded by fadA [BSU32830]. Rhea 31087, 31089; KEGG R03778; MetaNetX MNXR95198.
- 3-Oxodecanoyl-CoA + H+ + NADH <-> (S)-3-Hydroxydecanoyl-CoA + NAD+ in the cytosol. 3-hydroxyacyl-CoA dehydrogenase (3-oxodecanoyl-CoA) (EC 1.1.1.35, 1.1.1.211), encoded by fadN [BSU32840]. Rhea 31190, 31187; KEGG R04743; MetaNetX MNXR100545.
- (S)-3-Hydroxydecanoyl-CoA <-> Trans-Dec-2-enoyl-CoA + H2O in the cytosol. 3-hydroxyacyl-CoA dehydratase (3-hydroxydecanoyl-CoA) (EC 4.2.1.17, 4.2.1.74), encoded by ldeF [BSU18220] or fadB [BSU28540]. Rhea 31193, 31191; KEGG R04744; MetaNetX MNXR97889.
- Acetyl-CoA + Tetradecanoyl-CoA (n-C14:0CoA) <-> 3-Oxohexadecanoyl-CoA + CoA in the cytosol. Acetyl-CoA C-acyltransferase (tetradecanoyl-CoA) (r) (EC 2.3.1.9, 2.3.1.16, 2.3.1.155), encoded by fadA [BSU32830]. Rhea 18163, 18164; KEGG R03991; MetaNetX MNXR95203.
- 3-Oxohexadecanoyl-CoA + H+ + NADH <-> (S)-3-Hydroxyhexadecanoyl-CoA + NAD+ in the cytosol. 3-hydroxyacyl-CoA dehydrogenase (3-oxohexadecanoyl-CoA) (EC 1.1.1.35, 1.1.1.211), encoded by fadN [BSU32840]. Rhea 31161, 31160; KEGG R04737; MetaNetX MNXR100548.
- (S)-3-Hydroxyhexadecanoyl-CoA <-> H2O + Trans-Hexadec-2-enoyl-CoA in the cytosol. 3-hydroxyacyl-CoA dehydratase (3-hydroxyhexadecanoyl-CoA) (EC 4.2.1.17, 4.2.1.74), encoded by ldeF [BSU18220] or fadB [BSU28540]. Rhea 31163, 31166; KEGG R04738; MetaNetX MNXR97892.
- 2 Acetyl-CoA <-> Acetoacetyl-CoA + CoA in the cytosol. Acetyl-CoA C-acetyltransferase (EC 2.3.1.9), encoded by mmgA [BSU24170]. Rhea 21038, 21037; KEGG R00238; MetaNetX MNXR95194.
- Acetyl-CoA + ATP + Bicarbonate -> ADP + H+ + Malonyl CoA + Phosphate in the cytosol. Acetyl-CoA carboxylase (EC 6.4.1.2), encoded by accA [BSU29200] and accD [BSU29210] and accB [BSU24350] and accC [BSU24340] and birA [BSU22440]. Rhea 11308, 11311; KEGG R00742; MetaNetX MNXR95219.
- 3-Oxododecanoyl-CoA + H+ + NADH <-> (S)-3-Hydroxydodecanoyl-CoA + NAD+ in the cytosol. 3-hydroxyacyl-CoA dehydrogenase (3-oxododecanoyl-CoA) (EC 1.1.1.35, 1.1.1.211), encoded by fadN [BSU32840]. Rhea 31182, 31181; KEGG R04741; MetaNetX MNXR100546.
- 3-Oxotetradecanoyl-CoA + H+ + NADH <-> (S)-3-Hydroxytetradecanoyl-CoA + NAD+ in the cytosol. 3-hydroxyacyl-CoA dehydrogenase (3-oxotetradecanoyl-CoA) (EC 1.1.1.35, 1.1.1.211), encoded by fadN [BSU32840]. Rhea 31169, 31167; KEGG R04739; MetaNetX MNXR100547.
- (S)-3-Hydroxytetradecanoyl-CoA <-> H2O + Trans-Tetradec-2-enoyl-CoA in the cytosol. 3-hydroxyacyl-CoA dehydratase (3-hydroxytetradecanoyl-CoA) (EC 4.2.1.17, 4.2.1.74), encoded by ldeF [BSU18220] or fadB [BSU28540]. Rhea 31173, 31171; KEGG R04740; MetaNetX MNXR97891.

Genes: fadA, mmgA, accA, accD, accB, accC, birA, fadN, fadB, ldeF